Path2Models BMID000000142574: Aminobenzoate degradation
Organism: Alistipes finegoldii (strain DSM 17242 / JCM 16770 / AHN 2437 / CCUG 46020 / CIP 107999)
1 reaction and 2 genes.
The model assigns no subsystems; reactions are grouped by the KEGG pathway of their KEGG reaction, so a group may be only a fragment of its pathway. Arrows are two-way because the pipeline did not curate directions.

1. 4-Nitrophenyl phosphate phosphohydrolase, EC 3.1.3.1, 3.1.3.2, 3.1.3.41
   H2O + 4-nitrophenyl phosphate <=> H(+) + 4-nitrophenolate + phosphate  (intracellular)
   Genes: Alfi_1463 or Alfi_2664
   KEGG R03024